One subsystem of iHsaEC21_CLEAN_with_HMPV_VBOF (MSBIDynamics/HMPV-Host-VBOF), a genome-scale metabolic model of an organism or community that the file does not name: 10 reactions and 4 genes.
The model file names no subsystems; reactions are grouped by the subsystem or pathway that their identifiers have in BiGG, VMH, KEGG or MetaCyc, so a group may be only a fragment of its pathway.

1. Beta oxidation of long chain fatty acid
   nervonyl coenzyme A + 3 CoA + 3 NAD+ + 3 H2O + 3 oxygen → Octadecenoyl-CoA (n-C18:1CoA) + 3 Acetyl-CoA + 3 H+ + 3 NADH + 3 hydrogen peroxide  (CCO-PEROX-LUM)
   Genes: (EHHADH and ACOX1 and ACAA1) or (EHHADH and ACAA1 and ACOX1) or (ACAA1 and HSD17B4 and ACOX1) or (HSD17B4 and ACOX1 and ACAA1)

2. Beta oxidation of long chain fatty acid
   tetracosatetraenoyl coenzyme A + CoA + NAD+ + H2O + oxygen → Acetyl-CoA + adrenyl coenzyme A + H+ + NADH + hydrogen peroxide  (CCO-PEROX-LUM)
   Genes: (ACAA1 and EHHADH and ACOX1) or (ACAA1 and ACOX1 and HSD17B4) or (ACOX1 and HSD17B4 and ACAA1) or (ACAA1 and ACOX1 and EHHADH)

3. Beta oxidation of long chain fatty acid
   adrenyl coenzyme A + CoA + NAD+ + H2O + oxygen → Acetyl-CoA + C20:4-CoA + H+ + NADH + hydrogen peroxide  (CCO-PEROX-LUM)
   Genes: (ACAA1 and HSD17B4 and ACOX1) or (EHHADH and ACOX1 and ACAA1) or (ACAA1 and ACOX1 and HSD17B4) or (EHHADH and ACOX1 and ACAA1)

4. Beta oxidation of long chain fatty acid
   tetracosapentaenoyl coenzyme A, n-3 + CoA + NAD+ + H2O + oxygen → Acetyl-CoA + clupanodonyl CoA + H+ + NADH + hydrogen peroxide  (CCO-PEROX-LUM)
   Genes: (ACAA1 and ACOX1 and HSD17B4) or (EHHADH and ACAA1 and ACOX1) or (ACOX1 and EHHADH and ACAA1) or (HSD17B4 and ACAA1 and ACOX1)

5. Beta oxidation of long chain fatty acid
   tetracosapentaenoyl coenzyme A, n-6 + CoA + NAD+ + H2O + oxygen → Acetyl-CoA + docosa-4,7,10,13,16-pentaenoyl coenzyme A + H+ + NADH + hydrogen peroxide  (CCO-PEROX-LUM)
   Genes: (ACAA1 and ACOX1 and EHHADH) or (HSD17B4 and ACOX1 and ACAA1) or (ACOX1 and EHHADH and ACAA1) or (ACOX1 and HSD17B4 and ACAA1)

6. Beta oxidation of long chain fatty acid
   tetracosahexaenoyl coenzyme A + CoA + NAD+ + H2O + oxygen → Acetyl-CoA + cervonyl coenzyme A + H+ + NADH + hydrogen peroxide  (CCO-PEROX-LUM)
   Genes: (EHHADH and ACOX1 and ACAA1) or (HSD17B4 and ACOX1 and ACAA1) or (ACAA1 and ACOX1 and HSD17B4) or (EHHADH and ACOX1 and ACAA1)

7. Beta oxidation of long chain fatty acid
   Hexacosanoyl-CoA (n-C26:0CoA) + CoA + NAD+ + H2O + oxygen → Acetyl-CoA + H+ + lignocericyl coenzyme A + NADH + hydrogen peroxide  (CCO-PEROX-LUM)
   Genes: (HSD17B4 and ACOX1 and ACAA1) or (ACOX1 and ACAA1 and HSD17B4) or (ACAA1 and EHHADH and ACOX1) or (EHHADH and ACOX1 and ACAA1)

8. Beta oxidation of long chain fatty acid
   lignocericyl coenzyme A + 2 CoA + 2 NAD+ + 2 H2O + 2 oxygen → 2 Acetyl-CoA + arachidyl coenzyme A + 2 H+ + 2 NADH + 2 hydrogen peroxide  (CCO-PEROX-LUM)
   Genes: (HSD17B4 and ACOX1 and ACAA1) or (ACAA1 and ACOX1 and EHHADH) or (ACOX1 and ACAA1 and EHHADH) or (ACAA1 and ACOX1 and HSD17B4)

9. Beta oxidation of long chain fatty acid
   arachidyl coenzyme A + CoA + NAD+ + H2O + oxygen → Acetyl-CoA + H+ + NADH + Stearoyl-CoA (n-C18:0CoA) + hydrogen peroxide  (CCO-PEROX-LUM)
   Genes: (ACOX1 and ACAA1 and HSD17B4) or (ACAA1 and HSD17B4 and ACOX1) or (ACOX1 and EHHADH and ACAA1) or (EHHADH and ACAA1 and ACOX1)

10. Beta oxidation of long chain fatty acid
   Stearoyl-CoA (n-C18:0CoA) + CoA + NAD+ + H2O + oxygen → Acetyl-CoA + H+ + NADH + Palmitoyl-CoA (n-C16:0CoA) + hydrogen peroxide  (CCO-PEROX-LUM)
   Genes: (ACAA1 and EHHADH and ACOX1) or (HSD17B4 and ACOX1 and ACAA1) or (ACOX1 and ACAA1 and EHHADH) or (ACOX1 and HSD17B4 and ACAA1)

Subsystem: Fatty acid oxidation, peroxisome